BtaSBML2964 (kaist-sbml/BtaSBML2964): Arachidonic acid metabolism
Organism: Homo sapiens
137 reactions and 89 genes.

1. MAR00931, EC 1.14.14.1
   arachidonate + H+ + NADPH + O2 → 7-HETE + H2O + NADP+  (cytosol)
   Genes: CYP1B1 or CYP2F1 or CYP2E1 or CYP2A13 or CYP19A1 or CYP4B1 or CYP1A1 or CYP2U1 or CYP1A2 or CYP2S1 or CYP2B6 or CYP2D6 [CYP2D14] or CYP2C18 [CYP2C90] or CYP2J2 [LOC511936] or CYP3A4 [CYP3A74] or CYP4X1 [LOC100847677]

2. MAR00932, EC 1.14.14.1
   arachidonate + H+ + NADPH + O2 → 8-HETE + H2O + NADP+  (cytosol)
   Genes: CYP1B1 or CYP2F1 or CYP2E1 or CYP2A13 or CYP19A1 or CYP4B1 or CYP1A1 or CYP2U1 or CYP1A2 or CYP2S1 or CYP2B6 or CYP2D6 [CYP2D14] or CYP2C18 [CYP2C90] or CYP2J2 [LOC511936] or CYP3A4 [CYP3A74] or CYP4X1 [LOC100847677]

3. MAR00933, EC 1.14.14.1
   arachidonate + H+ + NADPH + O2 → 9-HETE + H2O + NADP+  (cytosol)
   Genes: CYP1B1 or CYP2F1 or CYP2E1 or CYP2A13 or CYP19A1 or CYP4B1 or CYP1A1 or CYP2U1 or CYP1A2 or CYP2S1 or CYP2B6 or CYP2D6 [CYP2D14] or CYP2C18 [CYP2C90] or CYP2J2 [LOC511936] or CYP3A4 [CYP3A74] or CYP4X1 [LOC100847677]

4. MAR00934, EC 1.14.14.1
   arachidonate + H+ + NADPH + O2 → 10-HETE + H2O + NADP+  (cytosol)
   Genes: CYP1B1 or CYP2F1 or CYP2E1 or CYP2A13 or CYP19A1 or CYP4B1 or CYP1A1 or CYP2U1 or CYP1A2 or CYP2S1 or CYP2B6 or CYP2D6 [CYP2D14] or CYP2C18 [CYP2C90] or CYP2J2 [LOC511936] or CYP3A4 [CYP3A74] or CYP4X1 [LOC100847677]

5. MAR00935, EC 1.14.14.1
   arachidonate + H+ + NADPH + O2 → 11-HETE + H2O + NADP+  (cytosol)
   Genes: CYP1B1 or CYP2F1 or CYP2E1 or CYP2A13 or CYP19A1 or CYP4B1 or CYP1A1 or CYP2U1 or CYP1A2 or CYP2S1 or CYP2B6 or CYP2D6 [CYP2D14] or CYP2C18 [CYP2C90] or CYP2J2 [LOC511936] or CYP3A4 [CYP3A74] or CYP4X1 [LOC100847677]

6. MAR00936, EC 1.14.14.1
   arachidonate + H+ + NADPH + O2 → 13-HETE + H2O + NADP+  (cytosol)
   Genes: CYP1B1 or CYP2F1 or CYP2E1 or CYP2A13 or CYP19A1 or CYP4B1 or CYP1A1 or CYP2U1 or CYP1A2 or CYP2S1 or CYP2B6 or CYP2D6 [CYP2D14] or CYP2C18 [CYP2C90] or CYP2J2 [LOC511936] or CYP3A4 [CYP3A74] or CYP4X1 [LOC100847677]

7. MAR00937, EC 1.14.14.1
   arachidonate + H+ + NADPH + O2 → 16(R)-HETE + H2O + NADP+  (cytosol)
   Genes: CYP1B1 or CYP2F1 or CYP2E1 or CYP2A13 or CYP19A1 or CYP4B1 or CYP1A1 or CYP2U1 or CYP1A2 or CYP2S1 or CYP2B6 or CYP2D6 [CYP2D14] or CYP2C18 [CYP2C90] or CYP2J2 [LOC511936] or CYP3A4 [CYP3A74] or CYP4X1 [LOC100847677] or CYP2C23 or CYP2C87 or CYP2C89

8. MAR00938, EC 1.14.14.1
   arachidonate + H+ + NADPH + O2 → 17-HETE + H2O + NADP+  (cytosol)
   Genes: CYP1B1 or CYP2F1 or CYP2E1 or CYP2A13 or CYP19A1 or CYP4B1 or CYP1A1 or CYP2U1 or CYP1A2 or CYP2S1 or CYP2B6 or CYP2D6 [CYP2D14] or CYP2C18 [CYP2C90] or CYP2J2 [LOC511936] or CYP3A4 [CYP3A74] or CYP4X1 [LOC100847677]

9. MAR00939, EC 1.14.14.1
   arachidonate + H+ + NADPH + O2 → 18-HETE + H2O + NADP+  (cytosol)
   Genes: CYP1B1 or CYP2F1 or CYP2E1 or CYP2A13 or CYP19A1 or CYP4B1 or CYP1A1 or CYP2U1 or CYP1A2 or CYP2S1 or CYP2B6 or CYP2D6 [CYP2D14] or CYP2C18 [CYP2C90] or CYP2J2 [LOC511936] or CYP3A4 [CYP3A74] or CYP4X1 [LOC100847677]

10. MAR00940, EC 1.14.14.1
   arachidonate + H+ + NADPH + O2 → 19(S)-HETE + H2O + NADP+  (cytosol)
   Genes: CYP1B1 or CYP2F1 or CYP2E1 or CYP2A13 or CYP19A1 or CYP4B1 or CYP1A1 or CYP2U1 or CYP1A2 or CYP4A11 or CYP2S1 or CYP2B6 or CYP2D6 [CYP2D14] or CYP2C18 [CYP2C90] or CYP2J2 [LOC511936] or CYP3A4 [CYP3A74] or CYP4X1 [LOC100847677] or LOC521656

11. Arachidonic acid:oxygen 1-oxidoreductase, EC 1.14.15.3
   arachidonate + H+ + NADPH + O2 → 20-hydroxy-arachidonate + H2O + NADP+  (cytosol)
   Genes: CYP4A11 or CYP4A22

12. MAR00942, EC 1.14.14.1
   arachidonate + H+ + NADPH + O2 → 5,6-EET + H2O + NADP+  (cytosol)
   Genes: CYP1B1 or CYP2F1 or CYP2E1 or CYP2A13 or CYP19A1 or CYP4B1 or CYP1A1 or CYP2U1 or CYP1A2 or CYP2S1 or CYP2B6 or CYP2D6 [CYP2D14] or CYP2C18 [CYP2C90] or CYP2J2 [LOC511936] or CYP3A4 [CYP3A74] or CYP4X1 [LOC100847677] or CYP2C23 or CYP2C87 or CYP2C89 or LOC521656

13. 5,6-EET hydrolase, EC 3.3.2.9, 3.3.2.10
   5,6-EET + H2O → 5,6-DHET  (cytosol)
   Genes: EPHX2 or EPHX1

14. MAR00943, EC 1.14.14.1
   arachidonate + FADH2 + O2 → 5,6-EET + FAD + H2O  (cytosol)
   Genes: CYP1B1 or CYP2F1 or CYP2E1 or CYP2A13 or CYP19A1 or CYP4B1 or CYP1A1 or CYP2U1 or CYP1A2 or CYP2S1 or CYP2B6 or CYP2D6 [CYP2D14] or CYP2C18 [CYP2C90] or CYP2J2 [LOC511936] or CYP3A4 [CYP3A74] or CYP4X1 [LOC100847677]
   Evidence: PMID 8651708

15. MAR00944, EC 1.14.14.1
   arachidonate + FADH2 + O2 → 5,6-EET + FAD + H2O  (endoplasmic reticulum)
   Genes: CYP1B1 or CYP2F1 or CYP2E1 or CYP2A13 or CYP19A1 or CYP4B1 or CYP1A1 or CYP2U1 or CYP1A2 or CYP2S1 or CYP2B6 or CYP2D6 [CYP2D14] or CYP2C18 [CYP2C90] or CYP2J2 [LOC511936] or CYP3A4 [CYP3A74] or CYP4X1 [LOC100847677]
   Evidence: PMID 8651708

16. MAR00946, EC 1.14.14.1
   arachidonate + H+ + NADPH + O2 → 8,9-EET + H2O + NADP+  (cytosol)
   Genes: CYP1B1 or CYP2F1 or CYP2E1 or CYP2A13 or CYP19A1 or CYP4B1 or CYP1A1 or CYP2U1 or CYP1A2 or CYP2S1 or CYP2B6 or CYP2D6 [CYP2D14] or CYP2C18 [CYP2C90] or CYP2J2 [LOC511936] or CYP3A4 [CYP3A74] or CYP4X1 [LOC100847677] or CYP2C23 or CYP2C87 or CYP2C89 or LOC521656

17. 8,9-EET hydrolase, EC 3.3.2.9, 3.3.2.10
   8,9-EET + H2O → 8,9-DHET  (cytosol)
   Genes: EPHX2 or EPHX1

18. MAR00947, EC 1.14.14.1
   arachidonate + FADH2 + O2 → 8,9-EET + FAD + H2O  (cytosol)
   Genes: CYP1B1 or CYP2F1 or CYP2E1 or CYP2A13 or CYP19A1 or CYP4B1 or CYP1A1 or CYP2U1 or CYP1A2 or CYP2S1 or CYP2B6 or CYP2D6 [CYP2D14] or CYP2C18 [CYP2C90] or CYP2J2 [LOC511936] or CYP3A4 [CYP3A74] or CYP4X1 [LOC100847677]
   Evidence: PMID 8651708

19. MAR00948, EC 1.14.14.1
   arachidonate + FADH2 + O2 → 8,9-EET + FAD + H2O  (endoplasmic reticulum)
   Genes: CYP1B1 or CYP2F1 or CYP2E1 or CYP2A13 or CYP19A1 or CYP4B1 or CYP1A1 or CYP2U1 or CYP1A2 or CYP2S1 or CYP2B6 or CYP2D6 [CYP2D14] or CYP2C18 [CYP2C90] or CYP2J2 [LOC511936] or CYP3A4 [CYP3A74] or CYP4X1 [LOC100847677]
   Evidence: PMID 8651708

20. MAR00950, EC 1.14.14.1
   arachidonate + H+ + NADPH + O2 → 11,12-EET + H2O + NADP+  (cytosol)
   Genes: CYP1B1 or CYP2F1 or CYP2E1 or CYP2A13 or CYP19A1 or CYP4B1 or CYP1A1 or CYP2U1 or CYP1A2 or CYP4A11 or CYP2S1 or CYP2B6 or CYP2D6 [CYP2D14] or CYP2C18 [CYP2C90] or CYP2J2 [LOC511936] or CYP3A4 [CYP3A74] or CYP4X1 [LOC100847677] or CYP2C23 or CYP2C87 or CYP2C89 or LOC521656

21. 11,12-EET hydrolase, EC 3.3.2.9, 3.3.2.10
   11,12-EET + H2O → 11,12-DHET  (cytosol)
   Genes: EPHX2 or EPHX1

22. MAR01065, EC 1.1.1.35, 1.3.3.6, 2.3.1.154, 2.3.1.16, 3.1.2.2, 4.2.1.17, 5.1.99.4, 6.2.1.-
   11,12-EET + ATP + CoA + 2 H2O + NAD+ + O2 → 9,10-epoxy-(6Z,12Z)-octadecadienoic acid + acetyl-CoA + AMP + H2O2 + NADH + PPi  (cytosol)
   Genes: (SLC27A2 and ACOT8) or (HSD17B10 and ACAA1) or (HADHB and HADHA) or (HADH and SLC27A2) or SLC27A3 or AMACR or ACOT4 or ACOX3 or ACSF2 or ACOT7 or HSD17B4 or ACOX1 or ECHS1 or SLC27A1 or AASDH or ACSF3 or ACOT2 or ACAA2 or SLC27A4 or BAAT [LOC786798]

23. MAR01066, EC 1.1.1.35, 1.3.3.6, 2.3.1.154, 2.3.1.16, 3.1.2.2, 4.2.1.17, 5.1.99.4, 6.2.1.-
   9,10-epoxy-(6Z,12Z)-octadecadienoic acid + ATP + CoA + 2 H2O + NAD+ + O2 → 7,8-epoxy-(4Z,10Z)-hexadecadienoic acid + acetyl-CoA + AMP + 2 H+ + H2O2 + NADH + PPi  (cytosol)
   Genes: (SLC27A2 and ACOT8) or (HSD17B10 and ACAA1) or (HADHB and HADHA) or (HADH and SLC27A2) or SLC27A3 or AMACR or ACOT4 or ACOX3 or ACSF2 or ACOT7 or HSD17B4 or ACOX1 or ECHS1 or SLC27A1 or AASDH or ACSF3 or ACOT2 or ACAA2 or SLC27A4 or BAAT [LOC786798]

24. MAR01067, EC 1.1.1.35, 1.3.3.6, 2.3.1.154, 2.3.1.16, 3.1.2.2, 4.2.1.17, 5.1.99.4, 6.2.1.-
   7,8-epoxy-(4Z,10Z)-hexadecadienoic acid + ATP + CoA + 2 H2O + NAD+ + O2 → 5,6-epoxy-(8Z)-tetradecenoic acid + acetyl-CoA + AMP + H2O2 + NADH + PPi  (cytosol)
   Genes: (SLC27A2 and ACOT8) or (HSD17B10 and ACAA1) or (HADHB and HADHA) or (HADH and SLC27A2) or SLC27A3 or AMACR or ACOT4 or ACOX3 or ACSF2 or ACOT7 or HSD17B4 or ACOX1 or ECHS1 or SLC27A1 or AASDH or ACSF3 or ACOT2 or ACAA2 or SLC27A4 or BAAT [LOC786798]

25. MAR00951, EC 1.14.14.1
   arachidonate + FADH2 + O2 → 11,12-EET + FAD + H2O  (cytosol)
   Genes: CYP1B1 or CYP2F1 or CYP2E1 or CYP2A13 or CYP19A1 or CYP4B1 or CYP1A1 or CYP2U1 or CYP1A2 or CYP2S1 or CYP2B6 or CYP2D6 [CYP2D14] or CYP2C18 [CYP2C90] or CYP2J2 [LOC511936] or CYP3A4 [CYP3A74] or CYP4X1 [LOC100847677]
   Evidence: PMID 8651708

26. MAR00954, EC 1.14.14.1
   arachidonate + H+ + NADPH + O2 → 14,15-EET + H2O + NADP+  (cytosol)
   Genes: CYP1B1 or CYP2F1 or CYP2E1 or CYP2A13 or CYP19A1 or CYP4B1 or CYP1A1 or CYP2U1 or CYP1A2 or CYP2S1 or CYP2B6 or CYP2D6 [CYP2D14] or CYP2C18 [CYP2C90] or CYP2J2 [LOC511936] or CYP3A4 [CYP3A74] or CYP4X1 [LOC100847677] or CYP2C23 or CYP2C87 or CYP2C89 or LOC521656

27. 14,15-EET hydrolase, EC 3.3.2.9, 3.3.2.10
   14,15-EET + H2O → 14,15-DHET  (cytosol)
   Genes: EPHX2 or EPHX1

28. MAR01068, EC 1.1.1.35, 1.3.3.6, 2.3.1.154, 2.3.1.16, 3.1.2.2, 4.2.1.17, 5.1.99.4, 6.2.1.-
   14,15-EET + ATP + CoA + 2 H2O + NAD+ + O2 → 12,13-epoxy-(6Z,9Z)-octadecadienoic acid + acetyl-CoA + AMP + H2O2 + NADH + PPi  (cytosol)
   Genes: (SLC27A2 and ACOT8) or (HSD17B10 and ACAA1) or (HADHB and HADHA) or (HADH and SLC27A2) or SLC27A3 or AMACR or ACOT4 or ACOX3 or ACSF2 or ACOT7 or HSD17B4 or ACOX1 or ECHS1 or SLC27A1 or AASDH or ACSF3 or ACOT2 or ACAA2 or SLC27A4 or BAAT [LOC786798]

29. MAR01069, EC 1.1.1.35, 1.3.3.6, 2.3.1.154, 2.3.1.16, 3.1.2.2, 4.2.1.17, 5.1.99.4, 6.2.1.-
   12,13-epoxy-(6Z,9Z)-octadecadienoic acid + ATP + CoA + 2 H2O + NAD+ + O2 → 10,11-epoxy-(4Z,7Z)-hexadecadienoic acid + acetyl-CoA + AMP + 2 H+ + H2O2 + NADH + PPi  (cytosol)
   Genes: (SLC27A2 and ACOT8) or (HSD17B10 and ACAA1) or (HADHB and HADHA) or (HADH and SLC27A2) or SLC27A3 or AMACR or ACOT4 or ACOX3 or ACSF2 or ACOT7 or HSD17B4 or ACOX1 or ECHS1 or SLC27A1 or AASDH or ACSF3 or ACOT2 or ACAA2 or SLC27A4 or BAAT [LOC786798]

30. MAR01070, EC 1.1.1.35, 1.3.3.6, 2.3.1.154, 2.3.1.16, 3.1.2.2, 4.2.1.17, 5.1.99.4, 6.2.1.-
   10,11-epoxy-(4Z,7Z)-hexadecadienoic acid + ATP + CoA + H+ + 2 H2O + NAD+ + O2 → 8,9-epoxy-(5Z)-tetradecenoic acid + acetyl-CoA + AMP + H2O2 + NADH + PPi  (cytosol)
   Genes: (SLC27A2 and ACOT8) or (HSD17B10 and ACAA1) or (HADHB and HADHA) or (HADH and SLC27A2) or SLC27A3 or AMACR or ACOT4 or ACOX3 or ACSF2 or ACOT7 or HSD17B4 or ACOX1 or ECHS1 or SLC27A1 or AASDH or ACSF3 or ACOT2 or ACAA2 or SLC27A4 or BAAT [LOC786798]

31. MAR00955, EC 1.14.14.1
   arachidonate + FADH2 + O2 → 14,15-EET + FAD + H2O  (cytosol)
   Genes: CYP1B1 or CYP2F1 or CYP2E1 or CYP2A13 or CYP19A1 or CYP4B1 or CYP1A1 or CYP2U1 or CYP1A2 or CYP2S1 or CYP2B6 or CYP2D6 [CYP2D14] or CYP2C18 [CYP2C90] or CYP2J2 [LOC511936] or CYP3A4 [CYP3A74] or CYP4X1 [LOC100847677]
   Evidence: PMID 8651708

32. MAR00956, EC 1.14.14.1
   arachidonate + FADH2 + O2 → 14,15-EET + FAD + H2O  (endoplasmic reticulum)
   Genes: CYP1B1 or CYP2F1 or CYP2E1 or CYP2A13 or CYP19A1 or CYP4B1 or CYP1A1 or CYP2U1 or CYP1A2 or CYP2S1 or CYP2B6 or CYP2D6 [CYP2D14] or CYP2C18 [CYP2C90] or CYP2J2 [LOC511936] or CYP3A4 [CYP3A74] or CYP4X1 [LOC100847677]
   Evidence: PMID 8651708

33. Arachidonate:oxygen 5-oxidoreductase, EC 1.13.11.34
   arachidonate + O2 → 5(S)-HPETE  (cytosol)
   Genes: ALOX5
   Evidence: PMID 3118366, 3164719, 3006030

34. arachidonate:oxygen 5-oxidoreductase, EC 1.13.11.34
   5(S)-HPETE → H2O + leukotriene A4  (cytosol)
   Genes: ALOX5
   Evidence: PMID 3164719, 3118366, 3006030

35. Glutathione: 5-HPETE oxidoreductase, EC 1.11.1.9
   5(S)-HPETE + 2 GSH → 5(S)-HETE + GSSG + H2O  (cytosol)
   Genes: GPX7 or GPX4 or PRDX6 or GPX3 or GPX5 or GPX1 or GPX2 or GPX6

36. MAR00961, EC 1.13.11.31
   5(S)-HETE + 2 H+ + O2 → H2O + leukotriene B4  (cytosol)
   Genes: ALOX12
   Evidence: PMID 1326548, 7929234

37. Carbonyl Reductase (NADPH), EC 1.1.1.184
   leukotriene B4 + NADP+ ⇌ 5-oxo-12-HETE + H+ + NADPH  (cytosol)
   Genes: CBR1 or CBR3
   Evidence: PMID 1326548, 7929234

38. MAR00979
   5-oxo-12-HETE ⇌ 5-oxo-6-trans-LTB4  (cytosol)
   Evidence: PMID 1326548, 7929234

39. MAR00980, EC 1.1.1.184
   5,12-DiHETE + NADP+ ⇌ 5-oxo-12-HETE + H+ + NADPH  (cytosol)
   Genes: CBR1 or CBR3 or DHRS4
   Evidence: PMID 7929234, 1326548

40. Leukotriene-B4 20-Monooxygenase, EC 1.14.13.30
   H+ + leukotriene B4 + NADPH + O2 → 5,12,20-TriHETE + H2O + NADP+  (cytosol)
   Evidence: PMID 10224163, 2377602, 9837935

41. MAR00969, EC 1.14.13.30
   5(S)-HETE + H+ + NADPH + O2 → 20-hydroxy-5S-HETE + H2O + NADP+  (cytosol)
   Genes: CYP4F2 or CYP4F22 or CYP4F3 [LOC100295883]
   Evidence: PMID 7929234, 1326548

42. MAR00971, EC 1.13.11.34
   5(S)-HETE + 2 H+ + O2 → 5,15-DiHETE + H2O  (cytosol)
   Genes: ALOX5
   Evidence: PMID 1326548, 7929234

43. MAR00973, EC 1.1.1.184
   5(S)-HETE + NADP+ ⇌ 5-oxo-ETE + H+ + NADPH  (cytosol)
   Genes: CBR1 or CBR3 or DHRS4
   Evidence: PMID 1326548, 7929234

44. MAR00976, EC 1.13.11.31
   5-oxo-ETE + 2 H+ + O2 → 5-oxo-12-HETE + H2O  (cytosol)
   Genes: ALOX12
   Evidence: PMID 7929234, 1326548

45. Arachidonate 12-Lipoxygenase, EC 1.13.11.31
   2 5-oxo-ETE + O2 → 2 5-oxo-12-HETE  (cytosol)
   Genes: ALOX12
   Evidence: PMID 1326548, 7929234

46. Glutathione: 15-HPETE oxidoreductase, EC 1.11.1.9
   15(S)-HETE + GSSG + H2O ⇌ 15(S)-HPETE + 2 GSH  (cytosol)
   Genes: GPX7 or GPX4 or PRDX6 or GPX3 or GPX5 or GPX1 or GPX2 or GPX6

47. MAR00991, EC 1.14.14.1
   15(S)-HPETE ⇌ 15H-11,12-EETA  (cytosol)
   Genes: CYP1B1 or CYP2F1 or CYP2E1 or CYP2A13 or CYP19A1 or CYP4B1 or CYP1A1 or CYP2U1 or CYP1A2 or CYP2S1 or CYP2B6 or CYP2D6 [CYP2D14] or CYP2C18 [CYP2C90] or CYP2J2 [LOC511936] or CYP3A4 [CYP3A74] or CYP4X1 [LOC100847677] or CYP2C23 or CYP2C87 or CYP2C89 or LOC521656

48. MAR00992, EC 1.14.14.1
   11,12,15-THETA ⇌ 15H-11,12-EETA + H2O  (cytosol)
   Genes: CYP1B1 or CYP2F1 or CYP2E1 or CYP2A13 or CYP19A1 or CYP4B1 or CYP1A1 or CYP2U1 or CYP1A2 or CYP2S1 or CYP2B6 or CYP2D6 [CYP2D14] or CYP2C18 [CYP2C90] or CYP2J2 [LOC511936] or CYP3A4 [CYP3A74] or CYP4X1 [LOC100847677] or LOC521656

49. MAR00993, EC 1.14.14.1
   11h-14,15-EETA ⇌ 15(S)-HPETE  (cytosol)
   Genes: CYP1B1 or CYP2F1 or CYP2E1 or CYP2A13 or CYP19A1 or CYP4B1 or CYP1A1 or CYP2U1 or CYP1A2 or CYP2S1 or CYP2B6 or CYP2D6 [CYP2D14] or CYP2C18 [CYP2C90] or CYP2J2 [LOC511936] or CYP3A4 [CYP3A74] or CYP4X1 [LOC100847677] or CYP2C23 or CYP2C87 or CYP2C89 or LOC521656

50. MAR01010, EC 1.13.11.31
   14,15-DiHETE ⇌ 15(S)-HPETE  (cytosol)
   Genes: ALOX12 or CYP2C23 or CYP2C87 or CYP2C89 or LOC521656
   Evidence: PMID 10224163

51. MAR01015, EC 1.13.11.34
   15(S)-HPETE + O2 → 5,6-epoxytetraene + H2O2  (cytosol)
   Genes: ALOX5
   Evidence: PMID 9870464, 11323741

52. MAR01020, EC 3.3.2.9, 3.3.2.10
   5,6-epoxytetraene + H2O ⇌ lipoxin B4  (cytosol)
   Genes: EPHX2 or EPHX1
   Evidence: PMID 11323741, 9870464

53. MAR01025, EC 3.3.2.9, 3.3.2.10
   5,6-epoxytetraene + H2O ⇌ lipoxin A4  (cytosol)
   Genes: EPHX2 or EPHX1
   Evidence: PMID 9870464, 11323741

54. MAR01037, EC 1.13.11.31
   12(S)-HPETE + 2 GSH → 12(S)-HETE + GSSG + H2O  (cytosol)
   Genes: ALOX12

55. MAR01040
   12(S)-HETE + NADP+ → 12-oxoETE + H+ + NADPH  (cytosol)

56. MAR01071, EC 1.14.13.30
   12(S)-HETE + H+ + NADPH + O2 → 12,20-diHETE + H2O + NADP+  (cytosol)
   Genes: CYP4F2 or CYP4F22 or CYP4F3 [LOC100295883]
   Evidence: PMID 3040745

57. MAR01073, EC 1.13.11.31
   12(S)-HETE + 2 H+ + O2 → 11,12-dihydroxy-(5E,7E,9E,14Z)-eicosatetraenoate + H2O  (cytosol)
   Genes: ALOX12

58. MAR01074, EC 1.3.1.-
   12(S)-HETE + H+ + NADH ⇌ 12-hetre + NAD+  (cytosol)
   Genes: HSD17B12 or PTGR1 or TECRL

59. MAR01075, EC 1.13.11.34
   12(S)-HETE + 2 H+ + O2 → H2O + leukotriene B4  (cytosol)
   Genes: ALOX5
   Evidence: PMID 9837935, 2377602, 10224163

60. MAR01050, EC 2.5.1.18
   GSH + hepoxilin A3 ⇌ hepoxilin A3-c  (cytosol)
   Genes: GSTO2 or GSTM3 or GSTA4 or GSTA2 or GSTO1 or HPGDS or GSTM1 or GSTZ1 or MGST1 or GSTP1 or PTGES or MGST3 or GSTT2 or GSTK1
   Evidence: PMID 9755286

61. MAR01063, EC 1.13.11.31
   8(S)-HPETE + 2 GSH → 8(S)-HETE + GSSG + H2O  (cytosol)
   Genes: ALOX12

62. Glutathione: 5-HPETE oxidoreductase, EC 1.11.1.9
   5(S)-HPETE + 2 GSH → 5(S)-HETE + GSSG + H2O  (mitochondria)
   Genes: GPX7 or GPX4 or PRDX6 or GPX3 or GPX5 or GPX1 or GPX2 or GPX6

63. MAR00964, EC 1.13.11.31
   5(S)-HETE + 2 H+ + O2 → H2O + leukotriene B4  (mitochondria)
   Genes: ALOX12
   Evidence: PMID 1326548, 7929234

64. Carbonyl Reductase (NADPH), EC 1.1.1.184
   leukotriene B4 + NADP+ ⇌ H+ + NADPH + 5-oxo-12-HETE  (mitochondria)
   Genes: DHRS4
   Evidence: PMID 1326548, 7929234

65. Carbonyl Reductase (NADPH), EC 1.1.1.184
   5(S)-HETE + NADP+ ⇌ H+ + NADPH + 5-oxo-ETE  (mitochondria)
   Genes: DHRS4
   Evidence: PMID 1326548, 7929234

66. Arachidonate 12-Lipoxygenase, EC 1.13.11.31
   O2 + 2 5-oxo-ETE → 2 5-oxo-12-HETE  (mitochondria)
   Evidence: PMID 1326548, 7929234

67. MAR00967, EC 1.13.11.31
   5(S)-HETE + 2 H+ + O2 → H2O + leukotriene B4  (endoplasmic reticulum)
   Genes: ALOX12
   Evidence: PMID 1326548, 7929234

68. Leukotriene-B4 20-Monooxygenase, EC 1.14.13.30
   H+ + leukotriene B4 + NADPH + O2 → H2O + NADP+ + 5,12,20-TriHETE  (endoplasmic reticulum)
   Genes: CYP4F2 or CYP4F22 or CYP4F3 [LOC100295883]
   Evidence: PMID 10224163, 2377602, 9837935

69. MAR00981, EC 1.14.13.30
   5,12-DiHETE + H+ + NADPH + O2 → 5,12,20-TriHETE + H2O + NADP+  (cytosol)
   Genes: CYP4F2 or CYP4F22 or CYP4F3 [LOC100295883]
   Evidence: PMID 9837935, 2377602, 10224163

70. arachidonate:oxygen 15-oxidoreductase, EC 1.13.11.33
   arachidonate + O2 → 15(S)-HPETE  (cytosol)
   Genes: ALOX15B or ALOX15

71. arachidonate:oxygen 15-oxidoreductase, EC 1.13.11.33
   arachidonate + O2 → 15(S)-HPETE  (nucleus)
   Genes: ALOX15B or ALOX15

72. MAR01011, EC 1.13.11.31
   14,15-DiHETE ⇌ 15(S)-HPETE  (nucleus)
   Genes: ALOX12 or CYP2C23 or CYP2C87 or CYP2C89 or LOC521656
   Evidence: PMID 10224163

73. MAR01016, EC 1.13.11.34
   15(S)-HPETE + O2 → 5,6-epoxytetraene + H2O2  (nucleus)
   Genes: ALOX5
   Evidence: PMID 9870464, 11323741

74. MAR01021, EC 3.3.2.9, 3.3.2.10
   5,6-epoxytetraene + H2O ⇌ lipoxin B4  (nucleus)
   Genes: EPHX2 or EPHX1
   Evidence: PMID 11323741, 9870464

75. MAR01026, EC 3.3.2.9, 3.3.2.10
   5,6-epoxytetraene + H2O ⇌ lipoxin A4  (nucleus)
   Genes: EPHX2 or EPHX1
   Evidence: PMID 9870464, 11323741

76. arachidonate:oxygen 15-oxidoreductase, EC 1.13.11.33
   arachidonate + O2 → 15(S)-HPETE  (endoplasmic reticulum)
   Genes: ALOX15B or ALOX15

77. MAR01017, EC 1.13.11.34
   15(S)-HPETE + O2 → 5,6-epoxytetraene + H2O2  (endoplasmic reticulum)
   Genes: ALOX5
   Evidence: PMID 9870464, 11323741

78. MAR01022, EC 3.3.2.9, 3.3.2.10
   5,6-epoxytetraene + H2O ⇌ lipoxin B4  (endoplasmic reticulum)
   Genes: EPHX2 or EPHX1
   Evidence: PMID 11323741, 9870464

79. MAR01027, EC 3.3.2.9, 3.3.2.10
   5,6-epoxytetraene + H2O ⇌ lipoxin A4  (endoplasmic reticulum)
   Genes: EPHX2 or EPHX1
   Evidence: PMID 9870464, 11323741

80. (15S)-15-Hydroxy-5,8,11-cis-13-trans-icosatetraenoate:NADP+ 15-oxidoreductase, EC 1.1.1.232
   15(S)-HETE + NADP+ → 15-oxoETE + H+ + NADPH  (cytosol)

81. (15S)-15-Hydroxy-5,8,11-cis-13-trans-icosatetraenoate:NAD+ 15-oxidoreductase, EC 1.1.1.232
   15(S)-HETE + NAD+ → 15-oxoETE + H+ + NADH  (cytosol)

82. MAR00994, EC 1.14.14.1
   11,14,15-THETA ⇌ 11h-14,15-EETA + H2O  (cytosol)
   Genes: CYP1B1 or CYP2F1 or CYP2E1 or CYP2A13 or CYP19A1 or CYP4B1 or CYP1A1 or CYP2U1 or CYP1A2 or CYP2S1 or CYP2B6 or CYP2D6 [CYP2D14] or CYP2C18 [CYP2C90] or CYP2J2 [LOC511936] or CYP3A4 [CYP3A74] or CYP4X1 [LOC100847677] or LOC521656

83. MAR00995, EC 1.14.99.1
   arachidonate + H+ + NADPH + O2 → 15(R)-HETE + H2O + NADP+  (cytosol)
   Genes: PTGS1 or PTGS2

84. MAR00998, EC 1.13.11.34
   15(R)-HETE + O2 → (5S,6S)-epoxy-(15R)-hydroxy-ETE + H2O  (cytosol)
   Genes: ALOX5
   Evidence: PMID 11323741, 11323741, 9870464

85. MAR01002, EC 3.3.2.9, 3.3.2.10
   (5S,6S)-epoxy-(15R)-hydroxy-ETE + H2O ⇌ 15-epi-lipoxin A4  (cytosol)
   Genes: EPHX2 or EPHX1
   Evidence: PMID 11323741, 9870464, 11323741

86. MAR01006, EC 3.3.2.9, 3.3.2.10
   (5S,6S)-epoxy-(15R)-hydroxy-ETE + H2O ⇌ 15-epi-lipoxin B4  (cytosol)
   Genes: EPHX2 or EPHX1
   Evidence: PMID 11323741, 11323741, 9870464

87. MAR00997, EC 1.14.99.1
   arachidonate + H+ + NADPH + O2 → 15(R)-HETE + H2O + NADP+  (endoplasmic reticulum)
   Genes: PTGS1 or PTGS2

88. MAR01000, EC 1.13.11.34
   15(R)-HETE + O2 → (5S,6S)-epoxy-(15R)-hydroxy-ETE + H2O  (endoplasmic reticulum)
   Genes: ALOX5
   Evidence: PMID 11323741, 11323741, 9870464

89. MAR01004, EC 3.3.2.9, 3.3.2.10
   (5S,6S)-epoxy-(15R)-hydroxy-ETE + H2O ⇌ 15-epi-lipoxin A4  (endoplasmic reticulum)
   Genes: EPHX2 or EPHX1
   Evidence: PMID 11323741, 9870464, 11323741

90. MAR01008, EC 3.3.2.9, 3.3.2.10
   (5S,6S)-epoxy-(15R)-hydroxy-ETE + H2O ⇌ 15-epi-lipoxin B4  (endoplasmic reticulum)
   Genes: EPHX2 or EPHX1
   Evidence: PMID 11323741, 11323741, 9870464

91. MAR01013, EC 1.13.11.34
   14,15-DiHETE + 2 H+ + O2 → H2O + lipoxin B4  (cytosol)
   Genes: ALOX5
   Evidence: PMID 9870464, 11323741

92. MAR01014, EC 1.13.11.34
   14,15-DiHETE + 2 H+ + O2 → H2O + lipoxin B4  (nucleus)
   Genes: ALOX5
   Evidence: PMID 9870464, 11323741

93. arachidonate:oxygen 12-oxidoreductase, EC 1.13.11.31
   arachidonate + O2 → 12(S)-HPETE  (cytosol)
   Genes: ALOX12 or ALOX12P2 [ALOX12E]

94. 12-HPETE hydroxymutase, EC 5.4.4.-
   12(S)-HPETE ⇌ hepoxilin B3  (cytosol)

95. Hepoxilin B3 hydrolase
   H2O + hepoxilin B3 ⇌ trioxilin B3  (cytosol)

96. 12-HPETE hydroxymutase, EC 1.11.1.9
   12(S)-HPETE ⇌ hepoxilin A3  (cytosol)
   Genes: GPX7 or GPX4 or PRDX6 or GPX3 or GPX5 or GPX1 or GPX2 or GPX6
   Evidence: PMID 9837935, 3942774, 2377602, 10224163

97. MAR01055, EC 3.3.2.9, 3.3.2.10
   H2O + hepoxilin A3 ⇌ trioxilin A3  (cytosol)
   Genes: EPHX2 or EPHX1
   Evidence: PMID 3942774

98. MAR01059, EC 1.14.13.30
   H+ + hepoxilin A3 + NADPH + O2 → 20-OH-hepoxilin A3 + H2O + NADP+  (cytosol)
   Genes: CYP4F2 or CYP4F22 or CYP4F3 [LOC100295883]
   Evidence: PMID 9837935, 2377602, 10224163

99. arachidonate:oxygen 12-oxidoreductase, EC 1.13.11.31
   arachidonate + O2 → 12(S)-HPETE  (extracellular)
   Genes: ALOX12 or ALOX12P2 [ALOX12E]

100. 12-HPETE hydroxymutase, EC 1.11.1.9
   12(S)-HPETE ⇌ hepoxilin A3  (extracellular)
   Genes: GPX7 or GPX4 or PRDX6 or GPX3 or GPX5 or GPX1 or GPX2 or GPX6
   Evidence: PMID 9837935, 3942774, 2377602, 10224163

101. arachidonate:oxygen 12-oxidoreductase, EC 1.13.11.31
   arachidonate + O2 → 12(S)-HPETE  (endoplasmic reticulum)
   Genes: ALOX12 or ALOX12P2 [ALOX12E]

102. MAR01039, EC 1.13.11.31
   12(S)-HPETE + 2 GSH → 12(S)-HETE + GSSG + H2O  (endoplasmic reticulum)
   Genes: ALOX12

103. MAR01072, EC 1.14.13.30
   12(S)-HETE + H+ + NADPH + O2 → 12,20-diHETE + H2O + NADP+  (endoplasmic reticulum)
   Genes: CYP4F2 or CYP4F22 or CYP4F3 [LOC100295883]
   Evidence: PMID 3040745

104. MAR01077, EC 1.13.11.34
   12(S)-HETE + 2 H+ + O2 → H2O + leukotriene B4  (endoplasmic reticulum)
   Genes: ALOX5
   Evidence: PMID 9837935, 2377602, 10224163

105. 12-HPETE hydroxymutase, EC 1.11.1.9
   12(S)-HPETE ⇌ hepoxilin A3  (endoplasmic reticulum)
   Genes: GPX7 or GPX4 or PRDX6 or GPX3 or GPX5 or GPX1 or GPX2 or GPX6
   Evidence: PMID 9837935, 3942774, 2377602, 10224163

106. MAR01053, EC 2.5.1.18
   GSH + hepoxilin A3 ⇌ hepoxilin A3-c  (endoplasmic reticulum)
   Genes: GSTO2 or GSTM3 or GSTA4 or GSTA2 or GSTO1 or HPGDS or GSTM1 or GSTZ1 or MGST1 or GSTP1 or PTGES or MGST3 or GSTT2 or GSTK1
   Evidence: PMID 9755286

107. MAR01057, EC 3.3.2.9, 3.3.2.10
   H2O + hepoxilin A3 ⇌ trioxilin A3  (endoplasmic reticulum)
   Genes: EPHX2 or EPHX1
   Evidence: PMID 3942774

108. MAR01061, EC 1.14.13.30
   H+ + hepoxilin A3 + NADPH + O2 → 20-OH-hepoxilin A3 + H2O + NADP+  (endoplasmic reticulum)
   Genes: CYP4F2 or CYP4F22 or CYP4F3 [LOC100295883]
   Evidence: PMID 9837935, 2377602, 10224163

109. Arachidonate:oxygen 8-oxidoreductase, EC 1.13.11.31
   arachidonate + O2 → 8(S)-HPETE  (cytosol)
   Genes: ALOX12

110. Arachidonate: oxygen 11-oxidoreductase, EC 1.13.11.31
   arachidonate + O2 → (11R)-HPETE  (cytosol)
   Genes: ALOX12

111. MAR01079, EC 3.5.1.99
   arachidonate + glycerol + 5 H+ → 2 H2O + noladin-ether  (cytosol)
   Genes: FAAH

112. MAR03015, EC 3.1.2.2, 3.1.2.22
   arachidonyl-CoA + H2O → arachidonate + CoA + H+  (peroxisome)
   Genes: ACOT4 or ACOT7 or PPT2 or PPT1 or ACOT2 or EGFL8 or BAAT [LOC786798]
   Evidence: PMID 10092594, 6151837

113. arachidonate:oxygen 15-oxidoreductase, EC 1.13.11.33
   arachidonate + O2 → 15(S)-HPETE  (peroxisome)
   Genes: ALOX15B or ALOX15

114. MAR01018, EC 1.13.11.34
   15(S)-HPETE + O2 → 5,6-epoxytetraene + H2O2  (peroxisome)
   Genes: ALOX5
   Evidence: PMID 9870464, 11323741

115. MAR01023, EC 3.3.2.9, 3.3.2.10
   5,6-epoxytetraene + H2O ⇌ lipoxin B4  (peroxisome)
   Genes: EPHX2 or EPHX1
   Evidence: PMID 11323741, 9870464

116. MAR01028, EC 3.3.2.9, 3.3.2.10
   5,6-epoxytetraene + H2O ⇌ lipoxin A4  (peroxisome)
   Genes: EPHX2 or EPHX1
   Evidence: PMID 9870464, 11323741

117. MAR00996, EC 1.14.99.1
   arachidonate + H+ + NADPH + O2 → 15(R)-HETE + H2O + NADP+  (peroxisome)
   Genes: PTGS1 or PTGS2

118. MAR00999, EC 1.13.11.34
   15(R)-HETE + O2 → (5S,6S)-epoxy-(15R)-hydroxy-ETE + H2O  (peroxisome)
   Genes: ALOX5
   Evidence: PMID 11323741, 11323741, 9870464

119. MAR01003, EC 3.3.2.9, 3.3.2.10
   (5S,6S)-epoxy-(15R)-hydroxy-ETE + H2O ⇌ 15-epi-lipoxin A4  (peroxisome)
   Genes: EPHX2 or EPHX1
   Evidence: PMID 11323741, 9870464, 11323741

120. MAR01007, EC 3.3.2.9, 3.3.2.10
   (5S,6S)-epoxy-(15R)-hydroxy-ETE + H2O ⇌ 15-epi-lipoxin B4  (peroxisome)
   Genes: EPHX2 or EPHX1
   Evidence: PMID 11323741, 11323741, 9870464

121. arachidonate:oxygen 12-oxidoreductase, EC 1.13.11.31
   arachidonate + O2 → 12(S)-HPETE  (peroxisome)
   Genes: ALOX12 or ALOX12P2 [ALOX12E]

122. 12-HPETE hydroxymutase, EC 1.11.1.9
   12(S)-HPETE ⇌ hepoxilin A3  (peroxisome)
   Genes: GPX7 or GPX4 or PRDX6 or GPX3 or GPX5 or GPX1 or GPX2 or GPX6
   Evidence: PMID 9837935, 3942774, 2377602, 10224163

123. MAR01054, EC 2.5.1.18
   GSH + hepoxilin A3 ⇌ hepoxilin A3-c  (peroxisome)
   Genes: GSTO2 or GSTM3 or GSTA4 or GSTA2 or GSTO1 or HPGDS or GSTM1 or GSTZ1 or MGST1 or GSTP1 or PTGES or MGST3 or GSTT2 or GSTK1
   Evidence: PMID 9755286

124. MAR01058, EC 3.3.2.9, 3.3.2.10
   H2O + hepoxilin A3 ⇌ trioxilin A3  (peroxisome)
   Genes: EPHX2 or EPHX1
   Evidence: PMID 3942774

125. Arachidonate 5-Lipoxygenase, EC 1.13.11.34
   O2 + 15(R)-HETE → H2O + (5S,6S)-epoxy-(15R)-hydroxy-ETE  (nucleus)
   Genes: ALOX5
   Evidence: PMID 11323741, 9870464

126. Unspecific Monooxygenase, EC 1.14.14.1
   arachidonate + FADH2 + O2 → FAD + H2O + 11,12-EET  (endoplasmic reticulum)
   Genes: CYP1B1 or CYP2F1 or CYP2E1 or CYP2A13 or CYP19A1 or CYP4B1 or CYP1A1 or CYP1A2 or CYP2S1 or CYP2B6 or CYP2D6 [CYP2D14] or CYP2C18 [CYP2C90] or CYP2J2 [LOC511936] or CYP3A4 [CYP3A74] or CYP4X1 [LOC100847677]
   Evidence: PMID 8651708

127. Leukotriene-B4 20-Monooxygenase, EC 1.14.13.30
   5(S)-HETE + H+ + NADPH + O2 → H2O + NADP+ + 20-hydroxy-5S-HETE  (endoplasmic reticulum)
   Genes: CYP4F2 or CYP4F22 or CYP4F3 [LOC100295883]
   Evidence: PMID 1326548, 7929234

128. Arachidonate 5-Lipoxygenase, EC 1.13.11.34
   O2 + 2 5(S)-HETE → 2 5,15-DiHETE  (nucleus)
   Genes: ALOX5
   Evidence: PMID 1326548, 7929234

129. Carbonyl Reductase (NADPH), EC 1.1.1.184
   NADP+ + 5(S)-HETE ⇌ H+ + NADPH + 5-oxo-ETE  (peroxisome)
   Genes: DHRS4
   Evidence: PMID 1326548, 7929234

130. Arachidonate 12-Lipoxygenase, EC 1.13.11.31
   O2 + 2 5-oxo-ETE → 2 5-oxo-12-HETE  (peroxisome)
   Evidence: PMID 1326548, 7929234

131. Carbonyl Reductase (NADPH), EC 1.1.1.184
   leukotriene B4 + NADP+ ⇌ H+ + NADPH + 5-oxo-12-HETE  (peroxisome)
   Genes: DHRS4
   Evidence: PMID 1326548, 7929234

132. Arachidonate 5-Lipoxygenase, EC 1.13.11.34
   O2 + 2 12(S)-HETE → 2 leukotriene B4  (nucleus)
   Genes: ALOX5
   Evidence: PMID 10224163, 2377602, 9837935

133. Glutathione Peroxidase, EC 1.11.1.9
   12(S)-HPETE ⇌ hepoxilin A3  (mitochondria)
   Genes: GPX1 or GPX4
   Evidence: PMID 10224163, 2377602, 3942774, 9837935

134. Glutathione Transferase, EC 2.5.1.18
   GSH + hepoxilin A3 ⇌ hepoxilin A3-c  (mitochondria)
   Genes: MGST1 or GSTZ1 or GSTK1
   Evidence: PMID 9755286

135. Glutathione Peroxidase, EC 1.11.1.9
   12(S)-HPETE ⇌ hepoxilin A3  (nucleus)
   Genes: GPX4
   Evidence: PMID 10224163, 2377602, 3942774, 9837935

136. Arachidonate 12-Lipoxygenase, EC 1.13.11.31
   O2 + 2 5(S)-HETE → 2 leukotriene B4  (nucleus)
   Evidence: PMID 1326548, 7929234

137. Arachidonate 12-Lipoxygenase, EC 1.13.11.31
   O2 + 2 5(S)-HETE → 2 leukotriene B4  (peroxisome)
   Evidence: PMID 1326548, 7929234

Genes: CYP1B1, CYP2F1, CYP2E1, CYP2A13, CYP19A1, CYP4B1, CYP1A1, CYP2U1, CYP1A2, CYP2S1, CYP2B6, CYP2D6, CYP2C18, CYP2J2, CYP3A4, CYP4X1, CYP2C23, CYP2C87, CYP2C89, CYP4A11, LOC521656, CYP4A22, EPHX2, EPHX1, ALOX5, GPX7, GPX4, PRDX6, GPX3, GPX5, GPX1, GPX2, GPX6, ALOX12, CYP4F2, CYP4F22, CYP4F3, CBR1, CBR3, DHRS4, ALOX15B, ALOX15, PTGS1, PTGS2, ALOX12P2, GSTO2, GSTM3, GSTA4, GSTA2, GSTO1, HPGDS, GSTM1, GSTZ1, MGST1, GSTP1, PTGES, MGST3, GSTT2, GSTK1, SLC27A2, ACOT8, HSD17B10, ACAA1, HADHB, HADHA, HADH, SLC27A3, AMACR, ACOT4, ACOX3, ACSF2, ACOT7, HSD17B4, ACOX1, ECHS1, SLC27A1, AASDH, ACSF3, ACOT2, ACAA2, SLC27A4, BAAT, HSD17B12, PTGR1, TECRL, FAAH, PPT2, PPT1, EGFL8